One subsystem of EMBL GEMs Aliivibrio salmonicida LFI1238, a genome-scale metabolic model of Aliivibrio salmonicida LFI1238: 3 reactions and 2 genes.
The model file names no subsystems; reactions are grouped by the subsystem or pathway that their identifiers have in BiGG, VMH, KEGG or MetaCyc, so a group may be only a fragment of its pathway.

1. Glycerate kinase, EC 2.7.1.31
   ATP + (R)-Glycerate => 3-Phospho-D-glycerate + ADP + H+  (cytosol)
   Genes: WP_012551063.1

2. Glycolate dehydrogenase (NAD), EC 1.1.1.79
   Glyoxylate + H+ + NADH => Glycolate + NAD+  (cytosol)
   Genes: WP_012551278.1

3. Glycolate dehydrogenase (NADP), EC 1.1.1.79
   Glyoxylate + H+ + NADPH => Glycolate + NADP+  (cytosol)
   Genes: WP_012551278.1

Subsystem: Glyoxylate Metabolism